AGORA2 Flavonifractor plautii ATCC 29863: Thiamine metabolism
Organism: Flavonifractor plautii ATCC 29863
4 reactions and 12 genes.

reaction | equation | compartment | EC | gene rule | PMID
tRNA uracil 4-sulfurtransferase | Adenylyl-[ThiS protein] + S-sulfanylcysteine-[IscS protein] + Nicotinamide adenine dinucleotide phosphate - reduced ⇌ AMP + HS-[IscS protein] + Nicotinamide adenine dinucleotide phosphate + Thiocarboxy-[ThiS protein] | cytosol | - | 411475.3.3629_20.peg | -
thiazole phosphate synthesis | ATP + L-cysteine + 1-deoxy-D-xylulose 5-phosphate + L-tyrosine → 4-Hydroxy-benzyl alcohol + 4-Methyl-5-(2-phosphoethyl)-thiazole + L-alanine + AMP + Carbon dioxide + Water + proton + Diphosphate | cytosol | - | unknown genes and g.26645.CDS.3133 and unknown gene and (g.26645.CDS.695 or g.26645.CDS.3700 or g.26645.CDS.430 or g.26645.CDS.432 or g.26645.CDS.1602 or g.26645.CDS.1348 or g.26645.CDS.2027) | -
Thiamin Pyrophosphokinase (Ec 2.7.6.2) | ATP + Thiamin → AMP + proton + Thiamine diphosphate | cytosol | 2.7.6.2 | g.26645.CDS.736 | -
thiaminase | Water + Thiamin → 4-Amino-5-hydroxymethyl-2-methylpyrimidine + 4-Methyl-5-(2-hydroxyethyl)-thiazole + proton | cytosol | 3.5.99.2 | g.26645.CDS.3426 or g.26645.CDS.810 | -